Lipopolysaccharide biosynthesis in an organism or community that the file does not name
Subsystem of Pseudomonas_E_yamanorum_MAG_02_testmultiplegenomes (TheMEMOLab/SalmonMicrobialGenomeAtlas_SMGA), a genome-scale metabolic model of an organism or community that the file does not name. It holds 18 reactions and 13 genes.
The model file names no subsystems; reactions are grouped by the subsystem or pathway that their identifiers have in BiGG, VMH, KEGG or MetaCyc, so a group may be only a fragment of its pathway.

1. phosphoenolpyruvate D arabinose 5 phosphate C 1 carboxyvinyltransferase phosphate hydrolysing 2 carboxy 2 oxoethyl forming (R_rxn02331), EC 2.5.1.55, 4.1.2.16
   H2O + Phosphoenolpyruvate + D-Arabinose 5-phosphate -> Phosphate + 3-Deoxy-D-manno-octulosonate 8-phosphate  (cytosol)
   Genes: Pseudomonas_E_yamanorum_MAG_02__testmultiplegenomes.RAST.CDS.4972

2. 3 Deoxy D manno octulosonate 8 phosphate 8 phosphohydrolase (R_rxn02404), EC 3.1.3.45
   H2O + 3-Deoxy-D-manno-octulosonate 8-phosphate -> Phosphate + 3-Deoxy-D-manno-2-octulosonate  (cytosol)
   Genes: Pseudomonas_E_yamanorum_MAG_02__testmultiplegenomes.RAST.CDS.3868

3. CTP 3 deoxy D manno octulosonate cytidylyltransferase (R_rxn02405), EC 2.7.7.38
   CTP + 3-Deoxy-D-manno-2-octulosonate -> H+ + Diphosphate + CMP-3-deoxy-D-manno-octulosonate  (cytosol)
   Genes: Pseudomonas_E_yamanorum_MAG_02__testmultiplegenomes.RAST.CDS.1060

4. CMP 3 deoxy D manno oct 2 ulosonate lipid IVA 3 deoxy D manno oct 2 ulosonate transferase (R_rxn03182), EC 2.4.99.12
   CMP-3-deoxy-D-manno-octulosonate + 2,3,2'3'-Tetrakis(beta-hydroxymyristoyl)-D-glucosaminyl-1,6-beta-D-glucosamine 1,4'-bisphosphate <-> H+ + CMP + KDO-lipid IV(A)  (cytosol)
   Genes: Pseudomonas_E_yamanorum_MAG_02__testmultiplegenomes.RAST.CDS.3252

5. CMP 3 deoxy D manno oct 2 ulosonate KDO lipid IVA 3 deoxy D manno oct 2 ulosonate transferase (R_rxn03439), EC 2.4.99.13
   CMP-3-deoxy-D-manno-octulosonate + KDO-lipid IV(A) <-> H+ + CMP + KDO(2)-lipid IV(A)  (cytosol)
   Genes: Pseudomonas_E_yamanorum_MAG_02__testmultiplegenomes.RAST.CDS.3252

6. R05146 (R_rxn06865), EC 2.3.1.-, 2.3.1.241
   KDO(2)-lipid IV(A) + Dodecanoyl-ACP (n-C12:0ACP) -> ACP + KDO(2)-lipid IV(A) with laurate  (cytosol)
   Genes: Pseudomonas_E_yamanorum_MAG_02__testmultiplegenomes.RAST.CDS.3346

7. R05075 (R_rxn06848), EC 2.3.1.-
   Myristoyl-ACP (n-C14:0ACP) + KDO(2)-lipid IV(A) with laurate -> ACP + KDO(2)-lipid (A)  (cytosol)
   Genes: unknown gene

8. D glycero beta D manno heptose 7 phosphate aldose ketose isomerase (R_rxn03917), EC 5.3.1.28
   Sedoheptulose 7-phosphate -> D-Glycero-D-manno-heptose 7-phosphate  (cytosol)
   Genes: unknown gene

9. ATP D glycero beta D manno heptose 7 phosphate 1 phosphotransferase (R_rxn03918), EC 2.7.1.167
   ATP + D-Glycero-D-manno-heptose 7-phosphate -> H+ + ADP + D-Glycero-D-manno-heptose 1,7-bisphosphate  (cytosol)
   Genes: (Pseudomonas_E_yamanorum_MAG_02__testmultiplegenomes.RAST.CDS.72 or Pseudomonas_E_yamanorum_MAG_02__testmultiplegenomes.RAST.CDS.4883) or (Pseudomonas_E_yamanorum_MAG_02__testmultiplegenomes.RAST.CDS.72 or Pseudomonas_E_yamanorum_MAG_02__testmultiplegenomes.RAST.CDS.4883)

10. D glycero beta D manno heptose 1 7 bisphosphate 7 phosphohydrolase (R_rxn03919), EC 3.1.3.82
   H2O + D-Glycero-D-manno-heptose 1,7-bisphosphate -> Phosphate + D-Glycero-D-manno-heptose 1-phosphate  (cytosol)
   Genes: Pseudomonas_E_yamanorum_MAG_02__testmultiplegenomes.RAST.CDS.3342

11. ATP D glycero beta D manno heptose 1 phosphate adenylyltransferase (R_rxn03916), EC 2.7.7.70
   ATP + D-Glycero-D-manno-heptose 1-phosphate -> Diphosphate + ADP-D-glycero-D-manno-heptose  (cytosol)
   Genes: (Pseudomonas_E_yamanorum_MAG_02__testmultiplegenomes.RAST.CDS.4883 or Pseudomonas_E_yamanorum_MAG_02__testmultiplegenomes.RAST.CDS.72) or (Pseudomonas_E_yamanorum_MAG_02__testmultiplegenomes.RAST.CDS.4883 or Pseudomonas_E_yamanorum_MAG_02__testmultiplegenomes.RAST.CDS.72)

12. ADP D glycero D manno heptose 6 epimerase (R_rxn03511), EC 5.1.3.20
   ADP-D-glycero-D-manno-heptose -> ADP-L-glycero-D-manno-heptose  (cytosol)
   Genes: unknown gene

13. 3 Hydroxytetradecanoly acyl carrier protein UDP N acetyl glucosamine 3 O 3 hydroxytetradecanoyltransferase (R_rxn06729), EC 2.3.1.129
   H+ + UDP-N-acetyl-D-glucosamine + (R)-3-Hydroxytetradecanoyl-[acyl-carrier protein] -> UDP-3-O-(3-hydroxytetradecanoyl)-N-acetylglucosamine + ACP  (cytosol)
   Genes: Pseudomonas_E_yamanorum_MAG_02__testmultiplegenomes.RAST.CDS.4980 or Pseudomonas_E_yamanorum_MAG_02__testmultiplegenomes.RAST.CDS.5083

14. UDP 3 O 3R 3 hydroxymyristoyl N acetylglucosamine amidohydrolase (R_rxn03146), EC 3.5.1.108
   H2O + UDP-3-O-(3-hydroxytetradecanoyl)-N-acetylglucosamine -> Acetate + UDP-3-O-(3-hydroxytetradecanoyl)-D-glucosamine  (cytosol)
   Genes: unknown gene

15. 3R 3 hydroxymyristoyl acyl carrier protein UDP 3 O 3R 3 hydroxymyristoyl alpha D glucosamine N acetyltransferase (R_rxn06723), EC 2.3.1.191
   UDP-3-O-(3-hydroxytetradecanoyl)-D-glucosamine + (R)-3-Hydroxytetradecanoyl-[acyl-carrier protein] -> UDP-2,3-bis(3-hydroxytetradecanoyl)glucosamine + ACP  (cytosol)
   Genes: Pseudomonas_E_yamanorum_MAG_02__testmultiplegenomes.RAST.CDS.4982

16. UDP 2 3 bis3R 3 hydroxymyristoyl alpha D glucosamine 2 3 bis3R 3 hydroxymyristoyl beta D glucosaminyl 1 phosphate phosphohydrolase (R_rxn03130), EC 3.6.1.54
   H2O + UDP-2,3-bis(3-hydroxytetradecanoyl)glucosamine -> 2 H+ + UMP + 2,3-Bis(3-hydroxytetradecanoyl)-beta-D-glucosaminyl 1-phosphate  (cytosol)
   Genes: unknown gene

17. UDP 2 3 bis3 hydroxytetradecanoylglucosamine 2 3 bis 3 hydroxytetradecanoyl alpha D glucosaminyl 1 phosphate 2 3 bis3 hydroxytetradecanoyl glucosaminyltransferase (R_rxn03159), EC 2.4.1.182
   UDP-2,3-bis(3-hydroxytetradecanoyl)glucosamine + 2,3-Bis(3-hydroxytetradecanoyl)-beta-D-glucosaminyl 1-phosphate <-> UDP + Lipid A Disaccharide  (cytosol)
   Genes: Pseudomonas_E_yamanorum_MAG_02__testmultiplegenomes.RAST.CDS.4979

18. ATP 2 3 2 3 tetrakis3 hydroxytetradecanoyl D glucosaminyl beta D 1 6 glucosaminyl alpha phosphate 4 O phosphotransferase (R_rxn03181), EC 2.7.1.130
   ATP + Lipid A Disaccharide -> H+ + ADP + 2,3,2'3'-Tetrakis(beta-hydroxymyristoyl)-D-glucosaminyl-1,6-beta-D-glucosamine 1,4'-bisphosphate  (cytosol)
   Genes: Pseudomonas_E_yamanorum_MAG_02__testmultiplegenomes.RAST.CDS.1058

Genes: Pseudomonas_E_yamanorum_MAG_02__testmultiplegenomes.RAST.CDS.4972, Pseudomonas_E_yamanorum_MAG_02__testmultiplegenomes.RAST.CDS.3868, Pseudomonas_E_yamanorum_MAG_02__testmultiplegenomes.RAST.CDS.1060, Pseudomonas_E_yamanorum_MAG_02__testmultiplegenomes.RAST.CDS.4979, Pseudomonas_E_yamanorum_MAG_02__testmultiplegenomes.RAST.CDS.1058, Pseudomonas_E_yamanorum_MAG_02__testmultiplegenomes.RAST.CDS.3252, Pseudomonas_E_yamanorum_MAG_02__testmultiplegenomes.RAST.CDS.4883, Pseudomonas_E_yamanorum_MAG_02__testmultiplegenomes.RAST.CDS.72, Pseudomonas_E_yamanorum_MAG_02__testmultiplegenomes.RAST.CDS.3342, Pseudomonas_E_yamanorum_MAG_02__testmultiplegenomes.RAST.CDS.4982, Pseudomonas_E_yamanorum_MAG_02__testmultiplegenomes.RAST.CDS.4980, Pseudomonas_E_yamanorum_MAG_02__testmultiplegenomes.RAST.CDS.5083, Pseudomonas_E_yamanorum_MAG_02__testmultiplegenomes.RAST.CDS.3346